One subsystem of AGORA2 Acinetobacter radioresistens NIPH 2130, a genome-scale metabolic model of Acinetobacter radioresistens NIPH 2130, version 2.01: 3 reactions and 2 genes.

1. 6, 7-Dihydropteridine Reductase, EC 1.5.1.34
   6,7-dihydrobiopterin + H+ + NADH => NAD+ + 5,6,7,8-tetrahydrobiopterin  (cytosol)
   Genes: g.31202.CDS.2379

2. GTP Cyclohydrolase I, EC 3.5.4.16
   GTP + H2O => 7,8-dihydroneopterin 3-triphosphate(4-) + Formate + H+  (cytosol)
   Genes: 1217674.3.626_1.peg

3. NADPH:6, 7-Dihydropteridine Oxidoreductase Ec:1.5.1.34
   6,7-dihydrobiopterin + H+ + NADPH => NADP+ + 5,6,7,8-tetrahydrobiopterin  (cytosol)
   Genes: g.31202.CDS.2379

Subsystem: Tetrahydrobiopterin metabolism